A KEGG organism pathway
Organism: Halopseudomonas maritima (Prokaryotes > Bacteria > other Gammaproteobacteria > Halopseudomonas)
Projected from a reference pathway through KEGG orthologs, so not all of it need apply to this organism.

[Reaction sequence 1]
1) Acetyl-CoA + Oxaloacetate <=> Citrate. Citrate + CoA <=> Acetyl-CoA + H2O + Oxaloacetate (R00351, EC 2.3.3.1, 2.3.3.5). Catalysed by citrate synthase: gltA (HV822_00025), gltA (HV822_00755); 2-methylcitrate synthase: prpC (HV822_16830).
2) Citrate => Isocitrate. Citrate <=> cis-Aconitate + H2O (R01325, EC 4.2.1.3). Catalysed by aconitate hydratase 2 / 2-methylisocitrate dehydratase: acnB (HV822_00350); aconitate hydratase A / 2-methylisocitrate dehydratase: acnA (HV822_02410). Then: Isocitrate <=> cis-Aconitate + H2O (R01900, EC 4.2.1.3). Catalysed by aconitate hydratase 2 / 2-methylisocitrate dehydratase: acnB; aconitate hydratase A / 2-methylisocitrate dehydratase: acnA. Alternatively: Citrate <=> Isocitrate (R01324, EC 4.2.1.3). Catalysed by aconitate hydratase 2 / 2-methylisocitrate dehydratase: acnB; aconitate hydratase A / 2-methylisocitrate dehydratase: acnA.
3) Isocitrate => 2-Oxoglutarate. Isocitrate + NADP+ <=> Oxalosuccinate + NADPH + H+ (R01899, EC 1.1.1.42). Catalysed by isocitrate dehydrogenase: icd (HV822_17415). Then: Oxalosuccinate <=> 2-Oxoglutarate + CO2 (R00268, EC 1.1.1.42). Catalysed by isocitrate dehydrogenase: icd. Alternatively: Isocitrate + NADP+ <=> 2-Oxoglutarate + CO2 + NADPH + H+ (R00267, EC 1.1.1.42). Catalysed by isocitrate dehydrogenase: icd.
4) 2-Oxoglutarate + Enzyme N6-(lipoyl)lysine => [Dihydrolipoyllysine-residue succinyltransferase] S-succinyldihydrolipoyllysine. 2-Oxoglutarate + Thiamin diphosphate <=> 3-Carboxy-1-hydroxypropyl-ThPP + CO2 (R00621, EC 1.2.4.2). Catalysed by 2-oxoglutarate dehydrogenase E1 component: HV822_00730. Then: 3-Carboxy-1-hydroxypropyl-ThPP + Enzyme N6-(lipoyl)lysine <=> [Dihydrolipoyllysine-residue succinyltransferase] S-succinyldihydrolipoyllysine + Thiamin diphosphate (R03316, EC 1.2.4.2). Catalysed by 2-oxoglutarate dehydrogenase E1 component: HV822_00730. Alternatively: 2-Oxoglutarate + Enzyme N6-(lipoyl)lysine <=> [Dihydrolipoyllysine-residue succinyltransferase] S-succinyldihydrolipoyllysine + CO2 (R01700, EC 1.2.4.2). Catalysed by 2-oxoglutarate dehydrogenase E1 component: HV822_00730.
5) [Dihydrolipoyllysine-residue succinyltransferase] S-succinyldihydrolipoyllysine => Succinyl-CoA + Enzyme N6-(dihydrolipoyl)lysine. Succinyl-CoA + Enzyme N6-(dihydrolipoyl)lysine <=> CoA + [Dihydrolipoyllysine-residue succinyltransferase] S-succinyldihydrolipoyllysine (R02570, EC 2.3.1.61). Catalysed by 2-oxoglutarate dehydrogenase E2 component (dihydrolipoamide succinyltransferase): odhB (HV822_00725).
6) Enzyme N6-(dihydrolipoyl)lysine => Enzyme N6-(lipoyl)lysine. Enzyme N6-(dihydrolipoyl)lysine + NAD+ <=> Enzyme N6-(lipoyl)lysine + NADH + H+ (R07618, EC 1.8.1.4). Catalysed by dihydrolipoyl dehydrogenase: lpdA (HV822_00720).
7) Succinyl-CoA <=> Succinate. ATP + Succinate + CoA <=> ADP + Orthophosphate + Succinyl-CoA (R00405, EC 6.2.1.5). Catalysed by succinyl-CoA synthetase alpha subunit: sucD (HV822_00710); succinyl-CoA synthetase beta subunit: sucC (HV822_00715).
8) Succinate <=> Fumarate. Quinone + Succinate <=> Hydroquinone + Fumarate (R02164, EC 1.3.5.1). Catalysed by succinate dehydrogenase flavoprotein subunit: sdhA (HV822_00740); succinate dehydrogenase iron-sulfur subunit: HV822_00735; succinate dehydrogenase cytochrome b subunit: sdhC (HV822_00020), sdhC (HV822_00750); succinate dehydrogenase membrane anchor subunit: sdhD (HV822_00015), sdhD (HV822_00745).
9) Fumarate <=> (S)-Malate. (S)-Malate <=> Fumarate + H2O (R01082, EC 4.2.1.2). Catalysed by fumarate hydratase, class I: HV822_15020; fumarate hydratase, class II: HV822_04915.
10) (S)-Malate => Oxaloacetate. (S)-Malate + Quinone <=> Oxaloacetate + Hydroquinone (R00361, EC 1.1.5.4). Catalysed by malate dehydrogenase (quinone): mqo (HV822_04400).

[Reaction sequence 2]
1) Glycerone phosphate <=> D-Glyceraldehyde 3-phosphate. D-Glyceraldehyde 3-phosphate <=> Glycerone phosphate (R01015, EC 5.3.1.1). Catalysed by triosephosphate isomerase (TIM): tpiA (HV822_11575).
2) D-Glyceraldehyde 3-phosphate <=> 3-Phospho-D-glyceroyl phosphate. D-Glyceraldehyde 3-phosphate + Orthophosphate + NAD+ <=> 3-Phospho-D-glyceroyl phosphate + NADH + H+ (R01061, EC 1.2.1.12). Catalysed by glyceraldehyde 3-phosphate dehydrogenase (phosphorylating): HV822_16025.
3) 3-Phospho-D-glyceroyl phosphate <=> 3-Phospho-D-glycerate. ATP + 3-Phospho-D-glycerate <=> ADP + 3-Phospho-D-glyceroyl phosphate (R01512, EC 2.7.2.3). Catalysed by phosphoglycerate kinase: HV822_11320.
4) 3-Phospho-D-glycerate <=> 2-Phospho-D-glycerate. 2-Phospho-D-glycerate <=> 3-Phospho-D-glycerate (R01518, EC 5.4.2.12). Catalysed by 2,3-bisphosphoglycerate-independent phosphoglycerate mutase: gpmI (HV822_10495).
5) 2-Phospho-D-glycerate <=> Phosphoenolpyruvate. 2-Phospho-D-glycerate <=> Phosphoenolpyruvate + H2O (R00658, EC 4.2.1.11). Catalysed by enolase 1/2/3: eno (HV822_13610).
6) Phosphoenolpyruvate => Pyruvate. ATP + Pyruvate <=> ADP + Phosphoenolpyruvate (R00200, EC 2.7.1.40). Catalysed by pyruvate kinase: pyk (HV822_15030).

[Reaction sequence 3]
1) Oxaloacetate + Propanoyl-CoA <=> 2-Methylcitrate. 2-Methylcitrate + CoA <=> Propanoyl-CoA + Oxaloacetate + H2O (R00931, EC 2.3.3.5). Catalysed by 2-methylcitrate synthase: prpC.
2) 2-Methylcitrate => 2-Methyl-trans-aconitate. 2-Methylcitrate <=> 2-Methyl-trans-aconitate + H2O (R11263, EC 4.2.1.117). Catalysed by 2-methylcitrate dehydratase (2-methyl-trans-aconitate forming): acnD (HV822_16835).
3) 2-Methyl-trans-aconitate <=> (Z)-But-2-ene-1,2,3-tricarboxylate (R11264, EC 5.3.3.-). Catalysed by 2-methylaconitate isomerase: prpF (HV822_16840).
4) (Z)-But-2-ene-1,2,3-tricarboxylate <=> (2S,3R)-3-Hydroxybutane-1,2,3-tricarboxylate. (2S,3R)-3-Hydroxybutane-1,2,3-tricarboxylate <=> (Z)-But-2-ene-1,2,3-tricarboxylate + H2O (R04425, EC 4.2.1.99). Catalysed by aconitate hydratase 2 / 2-methylisocitrate dehydratase: acnB; aconitate hydratase A / 2-methylisocitrate dehydratase: acnA.
5) (2S,3R)-3-Hydroxybutane-1,2,3-tricarboxylate <=> Succinate. (2S,3R)-3-Hydroxybutane-1,2,3-tricarboxylate <=> Pyruvate + Succinate (R00409, EC 4.1.3.30). Catalysed by isocitrate/methylisocitrate lyase: HV822_17370; methylisocitrate lyase: prpB (HV822_16825).
6) Succinate <=> Fumarate. Reaction R02164 (sdhA, HV822_00735, sdhC, sdhD), as in step 8 of reaction sequence 1.
7) Fumarate <=> (S)-Malate. Reaction R01082 (HV822_15020, HV822_04915), as in step 9 of reaction sequence 1.
8) (S)-Malate => Oxaloacetate. Reaction R00361 (mqo), as in step 10 of reaction sequence 1.

[Reaction sequence 4]
1) D-Fructose 6-phosphate + D-Glyceraldehyde 3-phosphate <=> D-Erythrose 4-phosphate + D-Xylulose 5-phosphate (R01067, EC 2.2.1.1). Catalysed by transketolase: tkt (HV822_11310).
2) D-Erythrose 4-phosphate + D-Fructose 6-phosphate <=> Sedoheptulose 7-phosphate + D-Glyceraldehyde 3-phosphate. Sedoheptulose 7-phosphate + D-Glyceraldehyde 3-phosphate <=> D-Erythrose 4-phosphate + D-Fructose 6-phosphate (R08575, EC 2.2.1.2). Catalysed by transaldolase: tal (HV822_16785).
3) Sedoheptulose 7-phosphate + D-Glyceraldehyde 3-phosphate <=> D-Ribose 5-phosphate + D-Xylulose 5-phosphate (R01641, EC 2.2.1.1). Catalysed by transketolase: tkt.
4) D-Xylulose 5-phosphate <=> D-Ribulose 5-phosphate. D-Ribulose 5-phosphate <=> D-Xylulose 5-phosphate (R01529, EC 5.1.3.1). Catalysed by ribulose-phosphate 3-epimerase: rpe (HV822_11175).
5) D-Ribulose 5-phosphate <=> D-Ribose 5-phosphate. D-Ribose 5-phosphate <=> D-Ribulose 5-phosphate (R01056, EC 5.3.1.6). Catalysed by ribose 5-phosphate isomerase A: rpiA (HV822_05860).

[Reaction sequence 5]
1) beta-D-Glucose 6-phosphate => D-Glucono-1,5-lactone 6-phosphate. beta-D-Glucose 6-phosphate + NADP+ <=> D-Glucono-1,5-lactone 6-phosphate + NADPH + H+ (R02736, EC 1.1.1.363, 1.1.1.49). Catalysed by glucose-6-phosphate 1-dehydrogenase: zwf (HV822_08930).
2) D-Glucono-1,5-lactone 6-phosphate => 6-Phospho-D-gluconate. D-Glucono-1,5-lactone 6-phosphate + H2O <=> 6-Phospho-D-gluconate (R02035, EC 3.1.1.31). Catalysed by 6-phosphogluconolactonase: pgl (HV822_15040).
3) 6-Phospho-D-gluconate => 2-Dehydro-3-deoxy-6-phospho-D-gluconate. 6-Phospho-D-gluconate <=> 2-Dehydro-3-deoxy-6-phospho-D-gluconate + H2O (R02036, EC 4.2.1.12). Catalysed by phosphogluconate dehydratase: edd (HV822_15035).
4) 2-Dehydro-3-deoxy-6-phospho-D-gluconate <=> D-Glyceraldehyde 3-phosphate + Pyruvate (R05605, EC 4.1.2.14). Catalysed by 2-dehydro-3-deoxyphosphogluconate aldolase / (4S)-4-hydroxy-2-oxoglutarate aldolase: eda (HV822_15045).

[Reaction sequence 6]
1) Glycine + Lipoylprotein <=> [Protein]-S8-aminomethyldihydrolipoyllysine + CO2 (R03425, EC 1.4.4.2). Catalysed by glycine cleavage system P protein (glycine dehydrogenase): gcvP (HV822_05780).
2) [Protein]-S8-aminomethyldihydrolipoyllysine + Tetrahydrofolate <=> Dihydrolipoylprotein + 5,10-Methylenetetrahydrofolate + Ammonia (R04125, EC 2.1.2.10). Catalysed by glycine cleavage system T protein (aminomethyltransferase): gcvT (HV822_05790).
3) Dihydrolipoylprotein => Lipoylprotein. Dihydrolipoylprotein + NAD+ <=> Lipoylprotein + NADH + H+ (R03815, EC 1.8.1.4). Catalysed by dihydrolipoyl dehydrogenase: lpdA.
4) From the substrate of step 2: Glycine + Tetrahydrofolate => Ammonia + 5,10-Methylenetetrahydrofolate. Glycine + Tetrahydrofolate + NAD+ <=> 5,10-Methylenetetrahydrofolate + Ammonia + CO2 + NADH + H+ (R01221, EC 1.4.1.27). Catalysed by glycine cleavage system P protein (glycine dehydrogenase): gcvP; dihydrolipoyl dehydrogenase: lpdA; glycine cleavage system T protein (aminomethyltransferase): gcvT; glycine cleavage system H protein: gcvH (HV822_05785).

[Reaction sequence 7]
1) 3-Phospho-D-glycerate => 3-Phosphonooxypyruvate. 3-Phospho-D-glycerate + NAD+ <=> 3-Phosphonooxypyruvate + NADH + H+ (R01513, EC 1.1.1.95). Catalysed by D-3-phosphoglycerate dehydrogenase / 2-oxoglutarate reductase: serA (HV822_05880).
2) 3-Phosphonooxypyruvate => O-Phospho-L-serine. O-Phospho-L-serine + 2-Oxoglutarate <=> 3-Phosphonooxypyruvate + L-Glutamate (R04173, EC 2.6.1.52). Catalysed by phosphoserine aminotransferase: serC (HV822_02660).
3) O-Phospho-L-serine => L-Serine. O-Phospho-L-serine + H2O <=> L-Serine + Orthophosphate (R00582, EC 3.1.3.3). Catalysed by phosphoserine phosphatase: serB (HV822_13835); phosphoserine / homoserine phosphotransferase: thrH (HV822_00880).

[Reaction sequence 8]
1) L-Serine => O-Acetyl-L-serine. L-Serine + Acetyl-CoA <=> O-Acetyl-L-serine + CoA (R00586, EC 2.3.1.30). Catalysed by serine O-acetyltransferase: cysE (HV822_05100).
2) O-Acetyl-L-serine + Hydrogen sulfide => L-Cysteine. O-Acetyl-L-serine + Hydrogen sulfide <=> L-Cysteine + Acetate (R00897, EC 2.5.1.47). Catalysed by cysteine synthase: cysK (HV822_01595).

[Reaction sequence 9]
1) Acetyl-CoA <=> Acetyl phosphate. Acetyl-CoA + Orthophosphate <=> CoA + Acetyl phosphate (R00230, EC 2.3.1.8). Catalysed by phosphate acetyltransferase: pta (HV822_05205).
2) Acetyl phosphate <=> Acetate. ATP + Acetate <=> ADP + Acetyl phosphate (R00315, EC 2.7.2.1). Catalysed by acetate kinase: HV822_05200.

[Reaction sequence 10 (genes listed for only part of it)]
1) CO2 + D-Ribulose 1,5-bisphosphate => 3-Phospho-D-glycerate. Reaction R00024. No gene is listed for this step.
2) 3-Phospho-D-glycerate <=> 3-Phospho-D-glyceroyl phosphate. Reaction R01512 (HV822_11320), as in step 3 of reaction sequence 2.
3) 3-Phospho-D-glyceroyl phosphate <=> D-Glyceraldehyde 3-phosphate. Reaction R01061 (HV822_16025), as in step 2 of reaction sequence 2.
4) D-Glyceraldehyde 3-phosphate <=> Glycerone phosphate. Reaction R01015 (tpiA), as in step 1 of reaction sequence 2.
5) D-Glyceraldehyde 3-phosphate + Glycerone phosphate <=> D-Fructose 1,6-bisphosphate. D-Fructose 1,6-bisphosphate <=> Glycerone phosphate + D-Glyceraldehyde 3-phosphate (R01068, EC 4.1.2.13). Catalysed by fructose-bisphosphate aldolase, class II: fba (HV822_11325).
6) D-Fructose 1,6-bisphosphate => D-Fructose 6-phosphate. Reaction R00762. No gene is listed for this step.
7) D-Fructose 6-phosphate + D-Glyceraldehyde 3-phosphate <=> D-Erythrose 4-phosphate + D-Xylulose 5-phosphate. Reaction R01067 (tkt), as in step 1 of reaction sequence 4.
8) D-Erythrose 4-phosphate + Glycerone phosphate => Sedoheptulose 1,7-bisphosphate. Sedoheptulose 1,7-bisphosphate <=> Glycerone phosphate + D-Erythrose 4-phosphate (R01829, EC 4.1.2.13). Catalysed by fructose-bisphosphate aldolase, class II: fba.
9) From the product of step 7: D-Erythrose 4-phosphate + D-Fructose 6-phosphate <=> Sedoheptulose 7-phosphate + D-Glyceraldehyde 3-phosphate. Reaction R08575 (tal), as in step 2 of reaction sequence 4.
10) From the product of step 8: Sedoheptulose 1,7-bisphosphate => Sedoheptulose 7-phosphate. Reaction R01845. No gene is listed for this step.
11) Sedoheptulose 7-phosphate + D-Glyceraldehyde 3-phosphate <=> D-Ribose 5-phosphate + D-Xylulose 5-phosphate. Reaction R01641 (tkt), as in step 3 of reaction sequence 4.
12) D-Ribose 5-phosphate <=> D-Ribulose 5-phosphate. Reaction R01056 (rpiA), as in step 5 of reaction sequence 4.
13) From the product of step 11: D-Xylulose 5-phosphate <=> D-Ribulose 5-phosphate. Reaction R01529 (rpe), as in step 4 of reaction sequence 4.
14) D-Ribulose 5-phosphate => D-Ribulose 1,5-bisphosphate. Reaction R01523. No gene is listed for this step.

[Reaction sequence 11 (genes listed for only part of it)]
1) beta-D-Glucose 6-phosphate => D-Glucono-1,5-lactone 6-phosphate. Reaction R02736 (zwf), as in step 1 of reaction sequence 5. Alternatively: beta-D-Glucose 6-phosphate + NAD+ <=> D-Glucono-1,5-lactone 6-phosphate + NADH + H+ (R10907, EC 1.1.1.363). Catalysed by glucose-6-phosphate 1-dehydrogenase: zwf.
2) D-Glucono-1,5-lactone 6-phosphate => 6-Phospho-D-gluconate. Reaction R02035 (pgl), as in step 2 of reaction sequence 5.
3) 6-Phospho-D-gluconate => D-Ribulose 5-phosphate. Reaction R01528 or R10221. No gene is listed for this step.
4) D-Ribulose 5-phosphate <=> D-Xylulose 5-phosphate. Reaction R01529 (rpe), as in step 4 of reaction sequence 4.
5) From the product of step 3: D-Ribulose 5-phosphate <=> D-Ribose 5-phosphate. Reaction R01056 (rpiA), as in step 5 of reaction sequence 4.
6) D-Ribose 5-phosphate + D-Xylulose 5-phosphate <=> Sedoheptulose 7-phosphate + D-Glyceraldehyde 3-phosphate. Reaction R01641 (tkt), as in step 3 of reaction sequence 4.
7) Sedoheptulose 7-phosphate + D-Glyceraldehyde 3-phosphate <=> D-Erythrose 4-phosphate + D-Fructose 6-phosphate. Reaction R08575 (tal), as in step 2 of reaction sequence 4.
8) D-Erythrose 4-phosphate + D-Xylulose 5-phosphate <=> D-Fructose 6-phosphate + D-Glyceraldehyde 3-phosphate. Reaction R01067 (tkt), as in step 1 of reaction sequence 4.
9) D-Fructose 6-phosphate <=> alpha-D-Glucose 6-phosphate. alpha-D-Glucose 6-phosphate <=> D-Fructose 6-phosphate (R13199, EC 5.3.1.9). Catalysed by glucose-6-phosphate isomerase: pgi (HV822_02490).
10) alpha-D-Glucose 6-phosphate <=> beta-D-Glucose 6-phosphate (R02739, EC 5.3.1.9). Catalysed by glucose-6-phosphate isomerase: pgi.

[Reaction sequence 12 (genes listed for only part of it)]
1) Acetyl-CoA + Oxaloacetate <=> Citrate. Reaction R00351 (gltA, prpC), as in step 1 of reaction sequence 1.
2) Citrate => cis-Aconitate. Reaction R01325 (acnB, acnA), as in step 2 of reaction sequence 1.
3) cis-Aconitate => Isocitrate. Reaction R01900 (acnB, acnA), as in step 2 of reaction sequence 1.
4) Isocitrate => Glyoxylate. Isocitrate <=> Succinate + Glyoxylate (R00479, EC 4.1.3.1). Catalysed by isocitrate/methylisocitrate lyase: HV822_17370.
5) Acetyl-CoA + Glyoxylate <=> (S)-Malate. (S)-Malate + CoA <=> Acetyl-CoA + H2O + Glyoxylate (R00472, EC 2.3.3.9). Catalysed by malate synthase: HV822_05925.
6) (S)-Malate <=> Oxaloacetate. Reaction R00342. No gene is listed for this step.

[Reaction sequence 13 (genes listed for only part of it)]
1) Phosphoenolpyruvate => Oxaloacetate. Orthophosphate + Oxaloacetate <=> H2O + Phosphoenolpyruvate + CO2 (R00345, EC 4.1.1.31). Catalysed by phosphoenolpyruvate carboxylase: ppc (HV822_13390).
2) Oxaloacetate <=> L-Aspartate. Reaction R00355. No gene is listed for this step.
3) L-Aspartate <=> Oxaloacetate. Reaction R00355. No gene is listed for this step.
4) Oxaloacetate => Phosphoenolpyruvate. ATP + Oxaloacetate <=> ADP + Phosphoenolpyruvate + CO2 (R00341, EC 4.1.1.49). Catalysed by phosphoenolpyruvate carboxykinase (ATP): HV822_05535.

[Further reactions]
- Acetyl-CoA => Malonyl-CoA. ATP + Acetyl-CoA + HCO3- <=> ADP + Orthophosphate + Malonyl-CoA (R00742, EC 6.4.1.2). Catalysed by acetyl-CoA carboxylase, biotin carboxylase subunit: accC (HV822_14050); acetyl-CoA carboxylase carboxyl transferase subunit alpha: accA (HV822_13590); acetyl-CoA carboxylase carboxyl transferase subunit beta: accD (HV822_01735); acetyl-CoA carboxylase biotin carboxyl carrier protein: accB (HV822_14055).
- 3-Hydroxypropionyl-CoA => Propenoyl-CoA. 3-Hydroxypropionyl-CoA <=> Propenoyl-CoA + H2O (R03045, EC 4.2.1.17). Catalysed by 3-hydroxyacyl-CoA dehydrogenase / enoyl-CoA hydratase / 3-hydroxybutyryl-CoA epimerase / enoyl-CoA isomerase: fadB (HV822_15950).
- Crotonoyl-CoA <=> (S)-3-Hydroxybutanoyl-CoA. (S)-3-Hydroxybutanoyl-CoA <=> Crotonoyl-CoA + H2O (R03026, EC 4.2.1.17). Catalysed by 3-hydroxyacyl-CoA dehydrogenase / enoyl-CoA hydratase / 3-hydroxybutyryl-CoA epimerase / enoyl-CoA isomerase: fadB.
- (S)-3-Hydroxybutanoyl-CoA <=> Acetoacetyl-CoA. (S)-3-Hydroxybutanoyl-CoA + NAD+ <=> Acetoacetyl-CoA + NADH + H+ (R01975, EC 1.1.1.35). Catalysed by 3-hydroxyacyl-CoA dehydrogenase / enoyl-CoA hydratase / 3-hydroxybutyryl-CoA epimerase / enoyl-CoA isomerase: fadB; 3-hydroxyacyl-CoA dehydrogenase: HV822_09395.
- Acetoacetyl-CoA <=> Acetyl-CoA. 2 Acetyl-CoA <=> CoA + Acetoacetyl-CoA (R00238, EC 2.3.1.16, 2.3.1.9). Catalysed by acetyl-CoA C-acetyltransferase: HV822_05260, HV822_11745, HV822_15420, HV822_17670, HV822_17700.
- Pyruvate => Phosphoenolpyruvate. ATP + Pyruvate + H2O <=> AMP + Phosphoenolpyruvate + Orthophosphate (R00199, EC 2.7.9.2). Catalysed by pyruvate, water dikinase: ppsA (HV822_17255).
- (R)-3-Hydroxybutanoyl-CoA <=> Crotonoyl-CoA. (R)-3-Hydroxybutanoyl-CoA <=> Crotonoyl-CoA + H2O (R03027, EC 4.2.1.55). Catalysed by 3-hydroxybutyryl-CoA dehydratase: HV822_01575.
- Pyruvate => Oxaloacetate. ATP + Pyruvate + HCO3- <=> ADP + Orthophosphate + Oxaloacetate (R00344, EC 6.4.1.1). Catalysed by pyruvate carboxylase subunit A: HV822_08765; pyruvate carboxylase subunit B: oadA (HV822_08760).
- D-Fructose 6-phosphate => D-Fructose 1,6-bisphosphate. ATP + D-Fructose 6-phosphate <=> ADP + D-Fructose 1,6-bisphosphate (R00756, EC 2.7.1.11). Catalysed by ATP-dependent phosphofructokinase / diphosphate-dependent phosphofructokinase: HV822_14110.
- Glycine => L-Serine. 5,10-Methylenetetrahydrofolate + Glycine + H2O <=> Tetrahydrofolate + L-Serine (R00945, EC 2.1.2.1). Catalysed by glycine hydroxymethyltransferase: HV822_04420.
- Hydroxypyruvate => D-Glycerate. D-Glycerate + NAD+ <=> Hydroxypyruvate + NADH + H+ (R01388, EC 1.1.1.29). Catalysed by glycerate dehydrogenase: HV822_12290.
- Acetate => Acetyl-CoA. ATP + Acetate + CoA <=> AMP + Diphosphate + Acetyl-CoA (R00235, EC 6.2.1.1). Catalysed by acetyl-CoA synthetase: acs (HV822_11750).
- 10-Formyltetrahydrofolate => 5,10-Methenyltetrahydrofolate. 5,10-Methenyltetrahydrofolate + H2O <=> 10-Formyltetrahydrofolate + H+ (R01655, EC 3.5.4.9). Catalysed by methylenetetrahydrofolate dehydrogenase (NADP+) / methenyltetrahydrofolate cyclohydrolase: folD (HV822_16850).
- 5,10-Methenyltetrahydrofolate => 5,10-Methylenetetrahydrofolate. 5,10-Methylenetetrahydrofolate + NADP+ <=> 5,10-Methenyltetrahydrofolate + NADPH (R01220, EC 1.5.1.5). Catalysed by methylenetetrahydrofolate dehydrogenase (NADP+) / methenyltetrahydrofolate cyclohydrolase: folD.
- 5,10-Methylenetetrahydrofolate => 5-Methyltetrahydrofolate. 5-Methyltetrahydrofolate + NAD+ <=> 5,10-Methylenetetrahydrofolate + NADH + H+ (R07168, EC 1.5.1.54). Catalysed by methylenetetrahydrofolate reductase (NADH): metF (HV822_11285).
- 3-Oxopropanoate => Acetyl-CoA. 3-Oxopropanoate + CoA + NAD+ <=> Acetyl-CoA + CO2 + NADH + H+ (R00705, EC 1.2.1.18, 1.2.1.27). Catalysed by malonate-semialdehyde dehydrogenase (acetylating) / methylmalonate-semialdehyde dehydrogenase: HV822_15605.
- 3-Oxopropanoate => Acetyl-CoA. 3-Oxopropanoate + CoA + NADP+ <=> Acetyl-CoA + CO2 + NADPH + H+ (R00706, EC 1.2.1.18). Catalysed by malonate-semialdehyde dehydrogenase (acetylating) / methylmalonate-semialdehyde dehydrogenase: HV822_15605.
- (S)-Malate <=> Pyruvate + CO2. (S)-Malate + NADP+ <=> Pyruvate + CO2 + NADPH + H+ (R00216, EC 1.1.1.40). Catalysed by malate dehydrogenase (oxaloacetate-decarboxylating)(NADP+): HV822_07205.
- D-Ribose 5-phosphate <=> 5-Phospho-alpha-D-ribose 1-diphosphate. ATP + D-Ribose 5-phosphate <=> AMP + 5-Phospho-alpha-D-ribose 1-diphosphate (R01049, EC 2.7.6.1). Catalysed by ribose-phosphate pyrophosphokinase: HV822_12175.
- Pyruvate => Acetyl-CoA. Pyruvate + CoA + NAD+ <=> Acetyl-CoA + CO2 + NADH + H+ (R00209, EC 1.2.1.104). Catalysed by pyruvate dehydrogenase E1 component: aceE (HV822_13645); dihydrolipoyl dehydrogenase: lpdA; pyruvate dehydrogenase E2 component (dihydrolipoyllysine-residue acetyltransferase): aceF (HV822_13640).
- (S)-3-Hydroxybutanoyl-CoA <=> Acetoacetyl-CoA. (S)-3-Hydroxybutanoyl-CoA + NADP+ <=> Acetoacetyl-CoA + NADPH + H+ (R01976, EC 1.1.1.157). Catalysed by 3-hydroxybutyryl-CoA dehydrogenase: HV822_09435, HV822_17545.
- 2-Oxoglutarate => Succinyl-CoA. 2-Oxoglutarate + CoA + NAD+ <=> Succinyl-CoA + CO2 + NADH + H+ (R08549, EC 1.2.1.105). Catalysed by 2-oxoglutarate dehydrogenase E1 component: HV822_00730; dihydrolipoyl dehydrogenase: lpdA; 2-oxoglutarate dehydrogenase E2 component (dihydrolipoamide succinyltransferase): odhB.
- alpha-D-Glucose 6-phosphate <=> beta-D-Fructose 6-phosphate (R02740, EC 5.3.1.9). Catalysed by glucose-6-phosphate isomerase: pgi.
- L-Serine => Ammonia + Pyruvate. L-Serine <=> Pyruvate + Ammonia (R00220, EC 4.3.1.19). Catalysed by threonine dehydratase: ilvA (HV822_05855), ilvA (HV822_08500).
- Formaldehyde => Formate. S-Formylglutathione + H2O <=> Formate + Glutathione (R00527, EC 3.1.2.12). Catalysed by S-formylglutathione hydrolase: fghA (HV822_14895).
- Formaldehyde => Formate. S-(Hydroxymethyl)glutathione + NAD+ <=> S-Formylglutathione + NADH + H+ (R06983, EC 1.1.1.284). Catalysed by S-(hydroxymethyl)glutathione dehydrogenase / alcohol dehydrogenase: HV822_14890.
- Formamide => Formate + Ammonia. Formamide + H2O <=> Formate + Ammonia (R00524, EC 3.5.1.49). Catalysed by formamidase: HV822_06105.

Name of this pathway: Carbon metabolism - Halopseudomonas maritima
KEGG pathway harr01200
Class: Pathway map

[Modules complete in this genome]
- Serine biosynthesis, glycerate-3P => serine (M00020)
- Cysteine biosynthesis, serine => cysteine (M00021)
- Citrate cycle, first carbon oxidation, oxaloacetate => 2-oxoglutarate (M00010)
- Citrate cycle, second carbon oxidation, 2-oxoglutarate => oxaloacetate (M00011)
- Glycolysis, core module involving three-carbon compounds (M00002)
- PRPP biosynthesis, ribose-5P => PRPP (M00005)
- Pentose phosphate pathway, non-oxidative phase, fructose-6P => ribose-5P (M00007)
- Entner-Doudoroff pathway, glucose-6P => glyceraldehyde-3P + pyruvate (M00008)
- Citrate cycle (TCA cycle, Krebs cycle) (M00009)
- Glycine cleavage system (M00621)
- Phosphate acetyltransferase-acetate kinase pathway, acetyl-CoA => acetate (M00579)
- Pyruvate oxidation, pyruvate => acetyl-CoA (M00307)
- Methylcitrate cycle (M00982)
